Miscellaneous in Clostridium botulinum H04402 065
Subsystem of AGORA2 Clostridium botulinum H04402 065, a genome-scale metabolic model of Clostridium botulinum H04402 065, version 2.01. It holds 12 reactions and 20 genes.

1. Amide hydrolase
   Amide + Water ⇌ R total + Ammonium  (cytosol)
   Genes: H04402_RS14445 or (WP_014521071.1 or H04402_RS11155 or WP_003402196.1 or H04402_RS10820)

2. cyclic 2,3-diphosphoglycerate synthase
   2,3-bisphosphonato-D-glycerate(5-) + ATP + proton ⇌ ADP + Cyclic 2,3-bisphospho-D-glycerate + hydrogenphosphate  (cytosol)
   Genes: H04402_RS00460 or WP_011947931.1

3. D-Glyceraldehyde 3-phosphate phosphatase
   L-arginine + Glyceraldehyde 3-phosphate ⇌ proton + L-N2-(2-Carboxyethyl)arginine + hydrogenphosphate  (cytosol)
   Genes: H04402_RS18080 or WP_014519501.1 or H04402_RS00925 or WP_014522017.1

4. Carboxylic Acid Dissociation, EC 4.2.1.1
   Carbon dioxide + Water ⇌ proton + Bicarbonate  (cytosol)
   Genes: WP_014520447.1

5. Peptidylproline Cis-Trans-Isomerase, EC 5.2.1.8
   Peptidylproline-(Omega=0) ⇌ Peptidylproline-(Omega=180)  (cytosol)
   Genes: WP_014522000.1 or WP_014519449.1

6. alcohol:NAD+ oxidoreductase
   2-Hydroxymethylnaphthalene + Nicotinamide adenine dinucleotide ⇌ 2-Naphthaldehyde + proton + Nicotinamide adenine dinucleotide - reduced  (cytosol)
   Genes: WP_014521000.1 or WP_014520535.1 or H04402_RS01885

7. alcohol:NAD+ oxidoreductase
   1-Hydroxymethylnaphthalene + Nicotinamide adenine dinucleotide ⇌ 1-Naphthaldehyde + proton + Nicotinamide adenine dinucleotide - reduced  (cytosol)
   Genes: WP_014520535.1 or WP_014521000.1 or H04402_RS01885

8. primary_alcohol:NAD+ oxidoreductase
   Primary alcohol + Nicotinamide adenine dinucleotide ⇌ Aldehyde + proton + Nicotinamide adenine dinucleotide - reduced  (cytosol)
   Genes: H04402_RS01885 or WP_014520535.1 or WP_014521000.1

9. Aldehyde:oxygen oxidoreductase
   Aldehyde + Water + O2 → R total + Hydrogen peroxide + proton  (cytosol)
   Genes: WP_014521573.1 or WP_014519566.1

10. [Acetyl-CoA carboxylase] phosphate phosphohydrolase
   [Acetyl-CoA carboxylase] phosphate + Water ⇌ [Acetyl-CoA carboxylase] + proton + hydrogenphosphate  (cytosol)
   Genes: WP_003360560.1

11. Secondary_alcohol:NAD+ oxidoreductase
   Secondary alcohol + Nicotinamide adenine dinucleotide ⇌ proton + Ketone + Nicotinamide adenine dinucleotide - reduced  (cytosol)
   Genes: H04402_RS01885 or WP_014521000.1 or WP_014520535.1

12. (S)-Methylmalonate Semialdehyde:Oxygen Oxidoreductase Valine, Leucine And Isoleucine Degradation, EC 1.2.3.1
   Methylmalonate + Hydrogen peroxide + proton ⇌ 2-methyl-3-oxopropanoate + Water + O2  (cytosol)
   Genes: WP_014519566.1 or WP_014521573.1